Nitrogen metabolism in Arthrospira platensis (strain NIES-39 / IAM M-135)
Subsystem of Path2Models BMID000000142389, a genome-scale metabolic model of Arthrospira platensis (strain NIES-39 / IAM M-135). It holds 11 reactions and 9 genes.
The model assigns no subsystems; reactions are grouped by the KEGG pathway of their KEGG reaction, so a group may be only a fragment of its pathway. Arrows are two-way because the pipeline did not curate directions.

- H(+) + L-glutamine zwitterion + ADP + phosphate <-> NH4(+) + ATP + L-glutamate in the intracellular. L-Glutamate:ammonia ligase (ADP-forming) (EC 6.3.1.2), encoded by NIES39_J00500 or NIES39_D07470 or NIES39_E00310.
- H2O + NAD(+) + L-glutamate <-> H(+) + NADH(2-) + NH4(+) + 2-oxoglutarate in the intracellular. L-glutamate:NAD+ oxidoreductase (deaminating) (EC 1.4.1.2, 1.4.1.3, 1.4.1.4), encoded by NIES39_E01630 or NIES39_C02340.
- H2O + NADP(+) + L-glutamate <-> H(+) + NH4(+) + 2-oxoglutarate + NADPH in the intracellular. L-Glutamate:NADP+ oxidoreductase (deaminating) (EC 1.4.1.13, 1.4.1.2, 1.4.1.3, 1.4.1.4), encoded by NIES39_E01630 or NIES39_C02340.
- H(+) + NADH(2-) + 2-oxoglutarate + L-glutamine zwitterion <-> NAD(+) + 2 L-glutamate in the intracellular. L-glutamate:NAD+ oxidoreductase (transaminating) (EC 1.4.1.14), encoded by NIES39_C02340 or NIES39_E01630 or NIES39_R01390.
- H(+) + 2-oxoglutarate + L-glutamine zwitterion + NADPH <-> NADP(+) + 2 L-glutamate in the intracellular. L-Glutamate:NADP+ oxidoreductase (transaminating) (EC 1.4.1.13), encoded by NIES39_C02340 or NIES39_E01630 or NIES39_R01390.
- H(+) + nitrate + NADPH <-> nitrite + H2O + NADP(+) in the intracellular. nitrite:NADP+ oxidoreductase (EC 1.7.1.1, 1.7.1.2, 1.7.1.3), encoded by NIES39_C04890.
- nitrite + 2 oxidized ferredoxin + H2O <-> 2 reduced ferredoxin + nitrate in the intracellular. nitrite:ferredoxin oxidoreductase (EC 1.7.7.2), encoded by NIES39_C04890.
- H(+) + NADH(2-) + nitrate <-> nitrite + H2O + NAD(+) in the intracellular. nitrite:NAD+ oxidoreductase (EC 1.17.3.2, 1.7.1.1, 1.7.1.2), encoded by NIES39_C04890.
- nitrite + H2O + an oxidized electron acceptor <-> nitrate + AH2 in the intracellular. nitrite:acceptor oxidoreductase (EC 1.7.99.4), encoded by NIES39_C04890.
- formamide + H2O <-> NH4(+) + formate in the intracellular. Formamide amidohydrolase (EC 3.5.1.49), encoded by NIES39_F00670.
- H(+) + CO(2) + carbamate <-> H(+) + isocyanic acid + bicarbonate in the intracellular. Cyanate C-N-lyase (EC 4.2.1.104), encoded by NIES39_E04340.

Genes: NIES39_E01630, NIES39_C02340, NIES39_J00500, NIES39_D07470, NIES39_E00310, NIES39_F00670, NIES39_C04890, NIES39_E04340, NIES39_R01390